One subsystem of Path2Models BMID000000142555, a genome-scale metabolic model of Helicobacter pylori PeCan18: 11 reactions and 2 genes.
The model assigns no subsystems; reactions are grouped by the KEGG pathway of their KEGG reaction, so a group may be only a fragment of its pathway. Arrows are two-way because the pipeline did not curate directions.

1. (S)-2-Aceto-2-hydroxybutanoate:NADP+ oxidoreductase (isomerizing), EC 1.1.1.86, 5.4.99.3
   (S)-2-hydroxy-2-ethyl-3-oxobutanoate ⇌ (R)-3-hydroxy-3-methyl-2-oxopentanoate  (intracellular)
   Genes: HPPC18_01670

2. (R)-2,3-Dihydroxy-3-methylpentanoate:NADP+ oxidoreductase (isomerizing), EC 1.1.1.86
   H(+) + (R)-3-hydroxy-3-methyl-2-oxopentanoate + NADPH ⇌ (2R,3R)-2,3-dihydroxy-3-methylpentanoate + NADP(+)  (intracellular)
   Genes: HPPC18_01670

3. (R)-2,3-Dihydroxy-3-methylbutanoate:NADP+ oxidoreductase (isomerizing), EC 1.1.1.86
   H(+) + 3-hydroxy-3-methyl-2-oxobutanoate + NADPH ⇌ NADP(+) + 2,3-dihydroxy-3-methylbutanoate  (intracellular)
   Genes: HPPC18_01670

4. 2-Acetolactate methylmutase, EC 1.1.1.86, 5.4.99.3
   3-hydroxy-3-methyl-2-oxobutanoate ⇌ 2-acetyllactate  (intracellular)
   Genes: HPPC18_01670

5. L-Valine:pyruvate aminotransferase, EC 2.6.1.66
   3-methyl-2-oxobutanoate + L-alanine zwitterion ⇌ L-valine zwitterion + pyruvate  (intracellular)
   Genes: HPPC18_07260

6. L-Valine:2-oxoglutarate aminotransferase, EC 2.6.1.42, 2.6.1.6
   3-methyl-2-oxobutanoate + L-glutamate ⇌ L-valine zwitterion + 2-oxoglutarate  (intracellular)
   Genes: HPPC18_07260

7. L-Isoleucine:2-oxoglutarate aminotransferase, EC 2.6.1.42, 2.6.1.67
   2-oxoglutarate + L-isoleucine zwitterion ⇌ (S)-3-methyl-2-oxovalerate + L-glutamate  (intracellular)
   Genes: HPPC18_07260

8. L-Isoleucine:NAD+ oxidoreductase(deaminating), EC 1.4.1.9
   H2O + L-isoleucine zwitterion + NAD(+) ⇌ H(+) + NADH(2-) + NH4(+) + (S)-3-methyl-2-oxovalerate  (intracellular)
   Genes: HPPC18_07260

9. L-leucine:NAD+ oxidoreductase (deaminating), EC 1.4.1.9
   H(+) + NADH(2-) + NH4(+) + 4-methyl-2-oxopentanoate ⇌ L-leucine zwitterion + H2O + NAD(+)  (intracellular)
   Genes: HPPC18_07260

10. L-Leucine:2-oxoglutarate aminotransferase, EC 2.6.1.42, 2.6.1.6, 2.6.1.67
   4-methyl-2-oxopentanoate + L-glutamate ⇌ L-leucine zwitterion + 2-oxoglutarate  (intracellular)
   Genes: HPPC18_07260

11. L-Valine:NAD+ oxidoreductase(deaminating), EC 1.4.1.23, 1.4.1.9
   H(+) + NADH(2-) + NH4(+) + 3-methyl-2-oxobutanoate ⇌ L-valine zwitterion + H2O + NAD(+)  (intracellular)
   Genes: HPPC18_07260

Subsystem: Valine, leucine and isoleucine biosynthesis